(R)- and (S)-3-hydroxybutanoate biosynthesis (engineered) in an organism or community that the file does not name
Subsystem of filtered-Reactions.tbl (DriesClose/Validation-PaRMMoSaHN), a genome-scale metabolic model of an organism or community that the file does not name. It holds 9 reactions and 2 genes.

- NADP + (R)-3-Hydroxyacyl-CoA ⇌ H+ + NADPH + 3-Oxoacyl-CoA in the cytosol. (3R)-3-Hydroxyacyl-CoA:NADP+ oxidoreductase (EC 1.1.1.36), encoded by KMAKEL_15475 or KMAKEL_20910.
- NAD + M_3_Hydroxybutyryl_CoA ⇌ 2 H+ + NADH + Acetoacetyl-CoA in the cytosol. 3_Hydroxybutyryl_CoA_reductase (EC 1.1.1.36), encoded by KMAKEL_15475 or KMAKEL_20910.
- H+ + NADPH + Acetoacetyl-CoA → NADP + (R)-3-Hydroxybutanoyl-CoA in the cytosol. (R)-3-Hydroxybutanoyl-CoA:NADP+ oxidoreductase (EC 1.1.1.36), encoded by KMAKEL_15475 or KMAKEL_20910.
- 2 H+ + NADPH + Acetoacetyl-CoA → NADP + 3-Hydroxybutanoyl-CoA in the cytosol. (S)-3-Hydroxybutanoyl-CoA:NADP+ oxidoreductase (EC 1.1.1.36), encoded by KMAKEL_15475 or KMAKEL_20910.
- H+ + NADPH + 3-Oxodecanoyl-CoA ⇌ NADP + (R)-Hydroxydecanoyl-CoA in the cytosol. (3R)-3-Hydroxyacyl-CoA:NADP+ oxidoreductase (EC 1.1.1.36), encoded by KMAKEL_15475 or KMAKEL_20910.
- H+ + NADPH + 3-Oxododecanoyl-CoA ⇌ NADP + (R)-3-Hydroxydodecanoyl-CoA in the cytosol. (R)-Hydroxyacyl-CoA:NADP oxidoreductase (EC 1.1.1.36), encoded by KMAKEL_15475 or KMAKEL_20910.
- H+ + NADPH + 3-Oxotetradecanoyl-CoA ⇌ NADP + (R)-3-hydroxytetradecanoyl-coa in the cytosol. (3R)-3-Hydroxyacyl-CoA:NADP+ oxidoreductase (EC 1.1.1.36), encoded by KMAKEL_15475 or KMAKEL_20910.
- H+ + NADPH + 3-Oxohexanoyl-CoA ⇌ NADP + (R)-Hydroxyhexanoyl-CoA in the cytosol. (3R)-3-Hydroxyacyl-CoA:NADP+ oxidoreductase (EC 1.1.1.36), encoded by KMAKEL_15475 or KMAKEL_20910.
- H+ + NADPH + 3-Oxooctanoyl-CoA ⇌ NADP + (R)-Hydroxyoctanoyl-CoA in the cytosol. (3R)-3-Hydroxyacyl-CoA:NADP+ oxidoreductase (EC 1.1.1.36), encoded by KMAKEL_15475 or KMAKEL_20910.

Genes: KMAKEL_15475, KMAKEL_20910